Benzoate degradation in Fusobacterium periodonticum
Subsystem of 860.19 (emmamglass/PATHGENN), a genome-scale metabolic model of Fusobacterium periodonticum. It holds 4 reactions and 4 genes.
The model file names no subsystems; reactions are grouped by the subsystem or pathway that their identifiers have in BiGG, VMH, KEGG or MetaCyc, so a group may be only a fragment of its pathway.
Gene identifiers with a prefix, such as fpei:C4N17_05130, appear to be sequence matches in KEGG and can belong to other species.

reaction | equation | compartment | EC | gene rule | PMID
(S)-3-Hydroxybutanoyl-CoA:NADP+ oxidoreductase | NADPH + H+ + Acetoacetyl-CoA ⇌ (S)-3-Hydroxybutyryl-CoA + NADP | cytosol | 1.1.1.157 | fpei:C4N17_05130 | -
4-Carboxymuconolactone carboxy-lyase | 4-Carboxymuconolactone + H+ → 3-oxoadipate-enol-lactone + CO2 | cytosol | 4.1.1.44 | vbc:C5Q97_18630 | -
Glutaconyl Coenzyme A Decarboxylase | Glutaconyl-1-CoA + H+ → CO2 + Crotonyl-CoA | cytosol | 4.1.1.70, 7.2.4.e | fpei:C4N17_03505 | -
2,5-Dihydro-5-oxofuran-2-acetate lyase (decyclizing) | cis,cis-Muconate + H+ ⇌ (+)-Muconolactone | cytosol | 5.5.1.1 | rer:RER_54220 | -

Genes: fpei:C4N17_05130, vbc:C5Q97_18630, fpei:C4N17_03505, rer:RER_54220